Cysteine and methionine metabolism in Veillonella dispar
Subsystem of 39778.224 (emmamglass/PATHGENN), a genome-scale metabolic model of Veillonella dispar. It holds 30 reactions and 36 genes.
The model file names no subsystems; reactions are grouped by the subsystem or pathway that their identifiers have in BiGG, VMH, KEGG or MetaCyc, so a group may be only a fragment of its pathway.
Identifiers like rum:CK1_23260 are KEGG genes, often of other species, which seem to stand in for this genome's matching genes.

- (2R)-3-Sulfolactate + NAD ⇌ 3-Sulfopyruvate + NADH + H+ in the cytosol. (R)-2-hydroxyacid:NAD+ oxidoreductase (EC 1.1.1.272, 1.1.1.337), encoded by rum:CK1_23260.
- L-Cysteate + 2-Oxoglutarate ⇌ L-Glutamate + 3-Sulfopyruvate in the cytosol. L-Cysteate:2-oxoglutarate aminotransferase (EC 2.6.1.1), encoded by vdn:NCTC11831_00056.
- 3-Sulfinoalanine + 2-Oxoglutarate ⇌ 3-Sulfinopyruvate + L-Glutamate in the cytosol. 3-Sulfino-L-Alanine:2-Oxoglutarate Aminotransferase (EC 2.6.1.1), encoded by vdn:NCTC11831_00056.
- L-Glutamate + Mercaptopyruvate ⇌ 2-Oxoglutarate + L-Cysteine in the cytosol. CGT (EC 2.6.1.1, 2.6.1.3), encoded by vdn:NCTC11831_00056.
- 4-methylthio 2-oxobutyrate + L-Glutamate ⇌ 2-Oxoglutarate + L-Methionine in the cytosol. 2-keto-4-methylthiobutyrate transamination (EC 2.6.1.5, 2.6.1.57), encoded by vdn:NCTC11831_00788 or mdv:C5Q96_00430.
- Homocysteine + 5-Methyltetrahydrofolate ⇌ L-Methionine + Tetrahydrofolate in the cytosol. 5-Methyltetrahydrofolate:L-homocysteine S-methyltransferase (EC 2.1.1.13), encoded by daa:AKL17_2636 or vdn:NCTC11831_02009 or eel:EUBELI_01383.
- H2O + ATP + L-Methionine → Phosphate + PPi + S-Adenosyl-L-methionine + H+ in the cytosol. Methionine Adenosyltransferase (EC 2.5.1.6), encoded by vdn:NCTC11831_01100.
- S-Adenosyl-L-methionine + H+ → CO2 + S-Adenosylmethioninamine in the cytosol. Adenosylmethionine Decarboxylase (EC 4.1.1.50), encoded by vdn:NCTC11831_00425 or vat:B7L28_05010.
- S-Adenosylmethioninamine + Putrescine ⇌ Spermidine + H+ + 5-Methylthioadenosine in the cytosol. Putrescine Aminopropyltransferase (EC 2.5.1.16), encoded by vdn:NCTC11831_01478.
- Spermine + H+ + 5-Methylthioadenosine ⇌ Spermidine + S-Adenosylmethioninamine in the cytosol. S-Adenosylmethioninamine:Spermidine 3-Aminopropyltransferase (EC 2.5.1.16, 2.5.1.22), encoded by vdn:NCTC11831_01478.
- S-Adenosyl-L-methionine + Homocysteine → S-Adenosyl-homocysteine + L-Methionine + H+ in the cytosol. S-Adenosyl-L-methionine:L-homocysteine S-methyltransferase (EC 2.1.1.10), encoded by vdn:NCTC11831_00340.
- H2O + S-Adenosyl-homocysteine ⇌ Homocysteine + Adenosine in the cytosol. ADENOSYLHOMOCYSTEINASE-RXN (EC 3.3.1.1), encoded by vdn:NCTC11831_01000.
- Homocysteine + 5-Methyltetrahydropteroyltri-L-glutamate → L-Methionine + Tetrahydropteroyltri-L-glutamate in the cytosol. 5-Methyltetrahydropteroyltriglutamate---Homocysteine S-Methyltransferase (EC 2.1.1.14), encoded by vdn:NCTC11831_01315.
- DNA cytosine + S-Adenosyl-L-methionine ⇌ DNA 5-methylcytosine + S-Adenosyl-homocysteine + H+ in the cytosol. DNA (cytosine-5-)-methyltransferase (EC 2.1.1.37), encoded by dsw:QR90_05065 or vdn:NCTC11831_01690 or ank:AnaeK_3948.
- H2O + L-Cysteine → H2S + NH3 + Pyruvate + H+ in the cytosol. L-Cysteine Hydrogen-Sulfide-Lyase (Deaminating; Pyruvate-Forming) (EC 4.1.99.1, 4.4.1.1, 4.4.1.28), encoded by vdn:NCTC11831_00253 or vdn:NCTC11831_01883 or mvu:Metvu_0638.
- Mercaptopyruvate + Sulfite ⇌ Pyruvate + H2S2O3 in the cytosol. 3-Mercaptopyruvate:cyanide sulfurtransferase (EC 2.8.1.2), encoded by ipo:Ilyop_2771 or vdn:NCTC11831_01682.
- L-Cystine + H2O ⇌ Thiocysteine + NH3 + Pyruvate in the cytosol. L-Cystine L-Cysteine-Lyase (Deaminating) (EC 4.4.1.1, 4.4.1.8), encoded by vdn:NCTC11831_00253 or vdn:NCTC11831_01883.
- O-Acetyl-L-homoserine + H2S → Acetate + Homocysteine in the cytosol. O-Acetyl-L-Homoserine:Hydrogen Sulfide S-(3-Amino-3-Carboxypropyl)Transferase (EC 2.5.1.49, 4.2.99.10), encoded by bko:CKF48_03020 or vdn:NCTC11831_00255.
- H2S + O-Acetyl-L-serine → Acetate + L-Cysteine in the cytosol. Cysteine Synthase (EC 2.5.1.47, 2.5.1.65), encoded by vdn:NCTC11831_01718 or vdn:NCTC11831_00137.
- L-Cysteine + O-Acetyl-L-homoserine → Acetate + H+ + Cystathionine in the cytosol. O-Acetyl-L-Homoserine Succinate-Lyase (Adding Cysteine) (EC 2.5.1.48), encoded by vdn:NCTC11831_00252.
- L-Cysteine + O-Succinyl-L-homoserine → Succinate + H+ + (2R)-2-azaniumyl-4-{[(2R)-2-azaniumyl-2-carboxylatoethyl]sulfanyl}butanoate in the cytosol. O-Succinylhomoserine (Thiol)-Lyase (EC 2.5.1.48, 4.2.99.9), encoded by vdn:NCTC11831_00252.
- (2R)-2-azaniumyl-4-{[(2R)-2-azaniumyl-2-carboxylatoethyl]sulfanyl}butanoate + H2O → NH3 + Pyruvate + Homocysteine in the cytosol. Beta-cystathionase (EC 4.4.1.8), encoded by vdn:NCTC11831_00253 or vdn:NCTC11831_01883.
- Acetyl-CoA + L-Serine ⇌ O-Acetyl-L-serine + CoA in the cytosol. Serine Acetyltransferase (EC 2.3.1.30), encoded by twi:Thewi_2277 or vdn:NCTC11831_00138.
- L-Serine ⇌ Dehydroalanine + H2O in the cytosol. L-Serine hydro-lyase (deaminating) (EC 4.3.1.17), encoded by vdn:NCTC11831_01646 or vdn:NCTC11831_01647.
- methylthioribose-1-phosphate + Adenine → Phosphate + 5-Methylthioadenosine in the cytosol. S-Methyl-5'-Thioadenosine:Phosphate S-Methyl-5-Thio-Alpha-D-Ribosyl-Transferase (EC 2.4.2.28), encoded by thep:DYI95_005460 or vdn:NCTC11831_00998.
- methylthioribose-1-phosphate ⇌ methylthioribulose-1-phosphate in the cytosol. 5-Methylthio-5-deoxy-D-ribose-1-phosphate ketol-isomerase (EC 5.3.1.23), encoded by vdn:NCTC11831_00999.
- 3-Mercaptolactate + NAD ⇌ NADH + H+ + Mercaptopyruvate in the cytosol. 3-Mercaptolactate:NAD+ oxidoreductase (EC 1.1.1.27), encoded by vdn:NCTC11831_01442.
- Succinyl-CoA + L-Homoserine → O-Succinyl-L-homoserine + CoA in the cytosol. Homoserine O-Succinyltransferase (EC 2.3.1.46), encoded by vdn:NCTC11831_00254.
- H2O + O-Succinyl-L-homoserine → NH3 + Succinate + H+ + 2-Oxobutyrate in the cytosol. METBALT-RXN (EC 2.5.1.48, 4.3.1.-), encoded by vdn:NCTC11831_00252.
- Acetyl-CoA + L-Homoserine → CoA + O-Acetyl-L-homoserine in the cytosol. Acetyl-CoA:L-homoserine O-acetyltransferase (EC 2.3.1.31), encoded by vdn:NCTC11831_00254.